Path2Models BMID000000141489: D-Glutamine and D-glutamate metabolism
Organism: Paenibacillus mucilaginosus 3016
7 reactions and 11 genes.
The model assigns no subsystems; reactions are grouped by the KEGG pathway of their KEGG reaction, so a group may be only a fragment of its pathway. Arrows are two-way because the pipeline did not curate directions.

reaction | equation | compartment | EC | gene rule | PMID
L-Glutamine amidohydrolase | H2O + L-glutamine zwitterion <=> NH4(+) + L-glutamate | intracellular | 1.4.1.13, 1.4.7.1, 3.5.1.2, 3.5.1.38, 4.3.3.6, 6.3.5.4, 6.3.5.5 | PM3016_6185 or PM3016_3154 or PM3016_6369 | -
L-glutamate:NAD+ oxidoreductase (deaminating) | H2O + NAD(+) + L-glutamate <=> H(+) + NADH(2-) + NH4(+) + 2-oxoglutarate | intracellular | 1.4.1.2, 1.4.1.3, 1.4.1.4 | PM3016_2996 or PM3016_6995 or PM3016_3845 or PM3016_508 or PM3016_6927 | -
L-Glutamate:NADP+ oxidoreductase (deaminating) | H2O + NADP(+) + L-glutamate <=> H(+) + NH4(+) + 2-oxoglutarate + NADPH | intracellular | 1.4.1.13, 1.4.1.2, 1.4.1.3, 1.4.1.4 | PM3016_3845 or PM3016_2996 or PM3016_508 or PM3016_6927 or PM3016_6995 | -
D-Glutamine amidohydrolase | NH4(+) + D-glutamate <=> D-glutamine + H2O | intracellular | 3.5.1.2, 3.5.1.35, 3.5.1.38 | PM3016_6185 | -
glutamate racemase | L-glutamate <=> D-glutamate | intracellular | 5.1.1.3 | PM3016_1861 | -
UDP-N-acetylmuramoyl-L-alanine:D-glutamate ligase(ADP-forming) | H(+) + ADP + phosphate + UDP-N-acetylmuramoyl-L-alanyl-D-glutamate(4-) <=> UDP-N-acetylmuramoyl-L-alaninate(3-) + ATP + D-glutamate | intracellular | 6.3.2.9 | PM3016_5509 | -
UDP-N-acetylmuramate:L-alanine ligase (ADP-forming) | H(+) + UDP-N-acetylmuramoyl-L-alaninate(3-) + ADP + phosphate <=> ATP + L-alanine zwitterion + UDP-N-acetyl-alpha-D-muramate | intracellular | 6.3.2.8 | PM3016_6068 | -